One subsystem of Path2Models BMID000000142318, a genome-scale metabolic model of Staphylococcus lugdunensis (strain N920143): 1 reaction and 1 gene.
The model assigns no subsystems; reactions are grouped by the KEGG pathway of their KEGG reaction, so a group may be only a fragment of its pathway. Arrows are two-way because the pipeline did not curate directions.

- 2 Farnesyl diphosphate <=> diphosphate(3-) + presqualene diphosphate in the intracellular. farnesyl-diphosphate:farnesyl-diphosphate farnesyltransferase (EC 2.5.1.-, 2.5.1.103, 2.5.1.21, 2.5.1.96), encoded by SLUG_01850.

Subsystem: Steroid biosynthesis